KBase model GCF_000220625.1, a genome-scale metabolic model of Capnocytophaga canimorsus Cc5: subsystems with one or two reactions
The model file names no subsystems; reactions are grouped by the subsystem or pathway that their identifiers have in BiGG, VMH, KEGG or MetaCyc, so a group may be only a fragment of its pathway.

1. Sulfate adenyltransferase
   H2O + ATP + GTP + Sulfate ⇌ Phosphate + PPi + GDP + H+ + APS  (cytosol)
   Genes: CCAN_RS04350 and CCAN_RS03625
Subsystem: Cysteine Metabolism

1. S-ribosylhomocysteine lyase, EC 4.4.1.21
   S-Ribosylhomocysteine → Homocysteine + 4-5-dihydroxy-2-3-pentanedione  (cytosol)
   Genes: CCAN_RS08170
Subsystem: S-adenosyl-L-methionine cycle I

1. succinate dehyrdogenase
   FADH2 + Ubiquinone-8 → FAD + H+ + Ubiquinol-8  (cytosol)
   Genes: CCAN_RS01210 and CCAN_RS01220
2. cytochrome oxidase bd (menaquinol-8: 2 protons)
   0.5 O2 [cytosol] + 2 H+ [cytosol] + Menaquinol 8 [cytosol] → H2O [cytosol] + 2 H+ [extracellular space] + Menaquinone 8 [cytosol]
   Genes: CCAN_RS01225
Subsystem: Oxidative Phosphorylation

1. Lactose galactohydrolase, EC 3.2.1.108, 3.2.1.23
   H2O + LACT ⇌ D-Glucose + Galactose  (cytosol)
   Genes: CCAN_RS08290 and CCAN_RS00750 and CCAN_RS07345
2. UDP-N-acetyl-D-glucosamine pyrophosphohydrolase (periplasm), EC 3.6.1.45
   2 H+ + UMP + N-Acetyl-D-glucosamine1-phosphate → H2O + UDP-N-acetylglucosamine  (cytosol)
Subsystem: Alternate Carbon Metabolism

1. D-arabinose-5-phosphate aldose-ketose-isomerase, EC 5.3.1.13
   D-Arabinose5-phosphate ⇌ D-Ribulose5-phosphate  (cytosol)
   Genes: CCAN_RS05755
Subsystem: superpathway of (Kdo)2-lipid A biosynthesis

1. diphosphate phosphohydrolase, EC 3.6.1.1
   H2O + PPi → 2 Phosphate + H+  (cytosol)
   Genes: CCAN_RS00360
Subsystem: (aminomethyl)phosphonate degradation

1. L-Serine hydro-lyase (adding homocysteine), EC 4.2.1.22
   L-Serine + Homocysteine ⇌ H2O + Cystathionine  (cytosol)
   Genes: CCAN_RS04765
Subsystem: Methionine Metabolism

1. ATP:acetate phosphotransferase, EC 2.7.2.1, 2.7.2.15
   ATP + Acetate ⇌ ADP + Acetylphosphate  (cytosol)
   Genes: CCAN_RS06875
2. acetyl-CoA:phosphate acetyltransferase, EC 2.3.1.8
   Phosphate + Acetyl-CoA ⇌ CoA + Acetylphosphate  (cytosol)
   Genes: CCAN_RS06890
Subsystem: Taurine and hypotaurine metabolism

1. H2Ot5
   H2O [cytosol] → H2O [extracellular space]
2. GLUt2
   L-Glutamate [extracellular space] + H+ [extracellular space] ⇌ L-Glutamate [cytosol] + H+ [cytosol]
   Genes: CCAN_RS00065
Subsystem: Transport, Vacuolar

1. dihydroorotic acid (menaquinone-8), EC 1.3.3.1
   S-Dihydroorotate + Menaquinone 8 → Orotate + Menaquinol 8  (cytosol)
   Genes: CCAN_RS03375
Subsystem: Purine and Pyrimidine Biosynthesis

1. NMN permease
   Nicotinamide ribonucleotide [extracellular space] ⇌ Nicotinamide ribonucleotide [cytosol]
   Genes: CCAN_RS10770
2. Potassium uptake, EC 1.A.1.-.-
   K+ [extracellular space] ⇌ K+ [cytosol]
   Genes: CCAN_RS03525
Subsystem: Transport, Outer Membrane Porin

1. Sedoheptulose 1,7-bisphosphate D-glyceraldehyde-3-phosphate-lyase, EC 4.1.2.-, 4.1.2.13
   Sedoheptulose 1,7-bisphosphate ⇌ Glycerone-phosphate + D-Erythrose4-phosphate  (cytosol)
   Genes: CCAN_RS07850
2. D-Fructose 6-phosphate:D-glyceraldehyde-3-phosphate glycolaldehyde transferase, EC 2.2.1.1
   D-fructose-6-phosphate + Glyceraldehyde3-phosphate ⇌ D-Xylulose5-phosphate + D-Erythrose4-phosphate  (cytosol)
   Genes: CCAN_RS06310 or CCAN_RS06280
Subsystem: Carbon fixation in photosynthetic organisms

1. Uridine permease
   H+ [extracellular space] + Uridine [extracellular space] ⇌ H+ [cytosol] + Uridine [cytosol]
   Genes: CCAN_RS01080
Subsystem: Transport, periplasmatic

1. D-glucose transport in via proton symport
   D-Glucose [extracellular space] + H+ [extracellular space] ⇌ D-Glucose [cytosol] + H+ [cytosol]
   Genes: CCAN_RS00100
Subsystem: 1,3-propanediol biosynthesis (engineered)

1. phosphate:oxaloacetate carboxy-lyase (adding phosphate;phosphoenolpyruvate-forming), EC 4.1.1.31
   Phosphate + Oxaloacetate + H+ ⇌ H2O + CO2 + Phosphoenolpyruvate  (cytosol)
   Genes: CCAN_RS05200
2. (S)-Malate:NADP+ oxidoreductase(oxaloacetate-decarboxylating), EC 1.1.1.40
   NADP + L-Malate → NADPH + CO2 + Pyruvate  (cytosol)
   Genes: CCAN_RS08995
Subsystem: Pyruvate metabolism

1. Superoxide:superoxide oxidoreductase, EC 1.15.1.1
   2 H+ + 2 O2- → O2 + H2O2  (cytosol)
   Genes: CCAN_RS00660 or CCAN_RS02560
Subsystem: superoxide radicals degradation

1. GTP 7,8-8,9-dihydrolase, EC 3.5.4.16
   H2O + GTP → Formate + H+ + 7,8-Dihydroneopterin 3'-triphosphate  (cytosol)
   Genes: CCAN_RS01830
2. 1,4-dihydroxy-2-naphthoate octaprenyltransferase, EC 2.5.1.74
   1-4-Dihydroxy-2-naphthoate + Farnesylfarnesylgeraniol → CO2 + PPi + 2-Demethylmenaquinol 8  (cytosol)
Subsystem: superpathway of chorismate metabolism

1. 6-Amino-2-oxohexanoate cyclation
   2-Oxo-6-aminocaproate → H2O + H+ + delta1-Piperideine-2-carboxylate  (cytosol)
2. Butanoyl-CoA:(acceptor) 2,3-oxidoreductase, EC 1.3.1.44, 1.3.8.1
   NADH + H+ + Crotonyl-CoA → NAD + Butyryl-CoA  (cytosol)
   Genes: CCAN_RS01465
Subsystem: Lysine degradation

1. fumarate reductase, EC 1.3.99.1
   Fumarate + Menaquinol 8 ⇌ Succinate + Menaquinone 8  (cytosol)
   Genes: CCAN_RS01220 or (CCAN_RS01210 and CCAN_RS01220)
2. fumarate reductase, EC 1.3.99.1
   Fumarate + 2-Demethylmenaquinol 8 ⇌ Succinate + 2-Demethylmenaquinone 8  (cytosol)
   Genes: CCAN_RS01220 or (CCAN_RS01210 and CCAN_RS01220)
Subsystem: Citric Acid Cycle

1. hydrogen-peroxide:hydrogen-peroxide oxidoreductase, EC 1.11.1.21, 1.11.1.6
   2 H2O2 → 2 H2O + O2  (cytosol)
   Genes: CCAN_RS06235
2. hydroxypyruvate carboxy-lyase (glycolaldehyde-forming), EC 4.1.1.40
   CO2 + Glycolaldehyde → H+ + Hydroxypyruvate  (cytosol)
Subsystem: Glyoxylate and dicarboxylate metabolism

1. Farnesyl diphosphate:Isopentenyl diphosphate farnesyl cistransferase, EC 2.5.1.-
   Isopentenyldiphosphate + Farnesyldiphosphate → PPi + H+ + trans,trans,cis-Geranylgeranyl diphosphate  (cytosol)
   Genes: CCAN_RS04315
Subsystem: rubber biosynthesis

1. acyl-CoA dehydrogenase (hexadecanoyl-CoA)
   NADH + H+ + (2E)-Hexadecenoyl-CoA → NAD + Palmitoyl-CoA  (cytosol)
   Genes: CCAN_RS01465
2. b-ketoacyl synthetase (n-C14:0)
   12 NADPH + Acetyl-CoA + 17 H+ + 6 Malonyl-CoA → 5 H2O + 12 NADP + 7 CoA + 6 CO2 + Myristic acid  (cytosol)
Subsystem: Lipids

1. F(1)-ATPase, EC 3.6.3.14, 7.1.2.2
   ADP [cytosol] + Phosphate [cytosol] + 4 H+ [extracellular space] ⇌ H2O [cytosol] + ATP [cytosol] + 3 H+ [cytosol]
   Genes: CCAN_RS00925 and CCAN_RS00915 and CCAN_RS00550 and CCAN_RS00555 and CCAN_RS00920
Subsystem: ATP biosynthesis

1. alanine racemase, EC 5.1.1.1
   L-Alanine ⇌ D-Alanine  (cytosol)
   Genes: CCAN_RS05725
2. D-AlanineD-Alanine ligase (ADP-forming), EC 6.3.2.4
   ATP + 2 D-Alanine → ADP + Phosphate + H+ + Ala-Ala  (cytosol)
Subsystem: D-Alanine metabolism

1. Acetoacetate:CoA ligase (AMP-forming), EC 6.2.1.16
   ATP + CoA + Acetoacetate → PPi + AMP + H+ + Acetoacetyl-CoA  (cytosol)
   Genes: CCAN_RS09685 and CCAN_RS07505
Subsystem: Butanoate metabolism

1. fumarate reductase complex (i.e. FRD, involved in anaerobic respiration, repressed in aerobic respiration), EC 1.3.5.1, 1.3.99.1
   Succinate + Ubiquinone-8 ⇌ Fumarate + Ubiquinol-8  (cytosol)
   Genes: CCAN_RS01220 or (CCAN_RS01210 and CCAN_RS01220)
Subsystem: aerobic respiration I (cytochrome c)

1. phosphate transport in/out via three Na+ symporter, EC 2.A.58.-.-
   Phosphate [extracellular space] + 3 Na+ [extracellular space] ⇌ Phosphate [cytosol] + 3 Na+ [cytosol]
   Genes: CCAN_RS00855
2. calcium transport in/out via proton antiporter, EC 2.A.19.-.-
   Ca2+ [extracellular space] + H+ [cytosol] → Ca2+ [cytosol] + H+ [extracellular space]
Subsystem: Transport, extracellular

1. trans-2-hexenoyl-CoA  reductase (NAD+), EC 1.3.1.44
   NADH + H+ + (2E)-Hexenoyl-CoA → NAD + Hexanoyl-CoA  (cytosol)
   Genes: CCAN_RS01465
Subsystem: pyruvate fermentation to hexanol (engineered)

1. L-aspartate 1-carboxy-lyase (beta-alanine-forming), EC 4.1.1.11, 4.1.1.15
   L-Aspartate + H+ → CO2 + beta-Alanine  (cytosol)
   Genes: CCAN_RS03155
2. (R)-Pantoate:beta-alanine ligase (AMP-forming), EC 6.3.2.1
   ATP + beta-Alanine + Pantoate → PPi + AMP + 2 H+ + PAN  (cytosol)
   Genes: CCAN_RS03160
Subsystem: beta-Alanine metabolism

1. acyl-coenzyme A ligase, EC 6.2.1.3
   ATP + CoA + ocdca → PPi + AMP + H+ + strcoa  (cytosol)
   Genes: CCAN_RS09685 and CCAN_RS07505
2. acyl-coenzyme A ligase, EC 6.2.1.3
   ATP + CoA + Myristic acid → PPi + AMP + H+ + Myristoyl-CoA  (cytosol)
   Genes: CCAN_RS09685 and CCAN_RS07505
Subsystem: long-chain fatty acid activation

1. (S)-3-hydroxy-3-methylglutaryl-CoA acetoacetate-lyase (acetyl-CoA-forming), EC 4.1.3.4
   HMG-CoA ⇌ Acetyl-CoA + Acetoacetate  (cytosol)
   Genes: CCAN_RS06665
2. acetyl-CoA:acetoacetyl-CoA C-acetyltransferase (thioester-hydrolysing, carboxymethyl-forming), EC 2.3.3.10, 4.1.3.5
   H2O + Acetyl-CoA + Acetoacetyl-CoA → CoA + H+ + HMG-CoA  (cytosol)
Subsystem: Synthesis and degradation of ketone bodies

1. Succinate:(acceptor) oxidoreductase, EC 1.3.99.1
   Fumarate + FADH2 → FAD + Succinate + H+  (cytosol)
   Genes: CCAN_RS01210 and CCAN_RS01220
Subsystem: Carbon fixation pathways in prokaryotes

1. 2-Oxoglutarate dehydrogenase complex, EC 1.2.1.M9, 1.2.4.2, 1.8.1.4
   NAD + CoA + 2-Oxoglutarate ⇌ NADH + CO2 + Succinyl-CoA  (cytosol)
   Genes: CCAN_RS01380 or CCAN_RS04050 or CCAN_RS00945
Subsystem: superpathway of cytosolic glycolysis (plants), pyruvate dehydrogenase and TCA cycle

1. potassium transport out via proton antiport, EC 2.A.37.-.-
   H+ [extracellular space] + K+ [cytosol] ⇌ H+ [cytosol] + K+ [extracellular space]
   Genes: CCAN_RS09735 or CCAN_RS09740
Subsystem: Channel-type facilitator

1. adenylate kinase (Inorganic triphosphate)
   AMP + Triphosphate ⇌ ADP + PPi  (cytosol)
   Genes: CCAN_RS10315
Subsystem: Nucleotide Metabolism

1. 4-Nitrophenyl phosphate phosphohydrolase, EC 3.1.3.1, 3.1.3.2, 3.1.3.41
   H2O + 4-Nitrophenyl phosphate → Phosphate + PNP  (cytosol)
   Genes: CCAN_RS07270
Subsystem: Aminobenzoate degradation

1. (S)-dihydroorotate:quinone oxidoreductase, EC 1.3.3.1, 1.3.5.2
   S-Dihydroorotate + Ubiquinone-8 → Orotate + Ubiquinol-8  (cytosol)
   Genes: CCAN_RS03375
Subsystem: superpathway of histidine, purine, and pyrimidine biosynthesis

1. ATP:Sedoheptulose 7-phosphate 1-phosphotransferase, EC 2.7.1.11
   ATP + Sedoheptulose7-phosphate ⇌ ADP + H+ + Sedoheptulose 1,7-bisphosphate  (cytosol)
   Genes: CCAN_RS04885
Subsystem: sedoheptulose bisphosphate bypass

1. fatty-acid--CoA ligase (octadecenoate)
   ATP + CoA + octadecenoate → PPi + AMP + Octadecenoyl-CoA  (cytosol)
   Genes: CCAN_RS09685 and CCAN_RS07505
Subsystem: Fatty acid activation

1. L-Phenylalanine:2-oxoglutarate aminotransferase, EC 2.6.1.1, 2.6.1.5, 2.6.1.57
   2-Oxoglutarate + L-Phenylalanine ⇌ L-Glutamate + Phenylpyruvate  (cytosol)
   Genes: CCAN_RS10980
Subsystem: Phenylalanine metabolism

1. heptosyltransferase I (LPS core synthesis), EC 2.4.-.-
   3 H+ + kdo2-lipid a + ADP-L-glycero-D-manno-heptose → ADP + heptosyl-kdo2-lipidA  (cytosol)
2. heptosyltransferase II (LPS core synthesis), EC 2.-.-.-
   ADP-L-glycero-D-manno-heptose + heptosyl-kdo2-lipidA → ADP + heptosyl-heptosyl-kdo2-lipidA  (cytosol)
Subsystem: Lipid A-core biosynthesis (E. coli K-12)

1. 3-isopropylmalate dehydrogenase
   NAD + 2-Isopropylmalate → NADH + CO2 + 4MOP  (cytosol)
Subsystem: Valine, leucine, and isoleucine metabolism

1. Fatty acid biosynthesis (n-C18:0)
   16 NADPH + 15 H+ + Acetoacetyl-ACP + 7 Malonyl-acyl-carrierprotein- → 8 H2O + 16 NADP + 7 CO2 + 7 ACP + Octadecanoyl-ACP  (cytosol)
Subsystem: Fatty acid synthesis

1. L-Aspartate-4-semialdehyde hydro-lyase (adding pyruvate and cyclizing), EC 4.2.1.52
   Pyruvate + L-Aspartate4-semialdehyde → 2 H2O + H+ + Dihydrodipicolinate  (cytosol)
Subsystem: L-lysine biosynthesis I

1. 4-Hydroxybenzaldehyde:NADP+ oxidoreductase, EC 1.2.1.7
   H2O + NADP + p-Hydroxybenzaldehyde → NADPH + 2 H+ + 4-Hydroxybenzoate  (cytosol)
Subsystem: Toluene degradation

1. trans-hexaprenyltranstransferase, EC 2.5.1.-, 2.5.1.30
   Isopentenyldiphosphate + all-trans-Hexaprenyl diphosphate → PPi + H+ + all-trans-Heptaprenyl diphosphate  (cytosol)
Subsystem: Teichoic acid biosynthesis

1. diaminopimelate dehydrogenase
   NADPH + NH3 + 2 H+ + tetrahydrodipicolinate → NADP + meso-2,6-Diaminopimelate  (cytosol)
Subsystem: Threonine and Lysine Metabolism

1. UDPglucose:D-glucose-6-phosphate 1-alpha-D-glucosyltransferase, EC 2.4.1.15
   UDP + Trehalose 6-phosphate → UDP-glucose + D-glucose-6-phosphate  (cytosol)
Subsystem: trehalose biosynthesis I